SGB_021 (petemeng/metagenomics-best-practices): phosphatidylcholine biosynthesis V
Organism: an organism or community that the file does not name
3 reactions and 1 gene.

1. cis-(homo)2aconitate hydrolase (rxn10468_c0), EC 2.1.1.71
   H2O + cis-(homo)2aconitate <=> (-)threo-iso(homo)2citrate  (cytosol)
   Genes: SGB_021__k141_26148_3
   KEGG R10393; MetaNetX MNXR96661

2. S-Adenosyl-L-methionine:phosphatidyl-N-dimethylethanolamine N-methyltransferase (rxn05970_c0), EC 2.1.1.71
   H+ + S-Adenosyl-homocysteine + Lecithin => S-Adenosyl-L-methionine + Phosphatidyl-N-dimethylethanolamine  (cytosol)
   Genes: SGB_021__k141_26148_3
   KEGG R01320; MetaNetX MNXR103938

3. S-Adenosyl-L-methionine:phosphatidyl-N-methylethanolamine N-methyltransferase (rxn06376_c0), EC 2.1.1.71
   S-Adenosyl-L-methionine + Phosphatidyl-N-methylethanolamine <=> S-Adenosyl-homocysteine + Phosphatidyl-N-dimethylethanolamine  (cytosol)
   Genes: SGB_021__k141_26148_3
   KEGG R03424; MetaNetX MNXR103445